Thiamine metabolism in Bordetella pertussis (strain CS)
Subsystem of Path2Models BMID000000141480, a genome-scale metabolic model of Bordetella pertussis (strain CS). It holds 8 reactions and 7 genes.
The model assigns no subsystems; reactions are grouped by the KEGG pathway of their KEGG reaction, so a group may be only a fragment of its pathway. Arrows are two-way because the pipeline did not curate directions.

reaction | equation | compartment | EC | gene rule | PMID
L-cysteine:[ThiI] sulfurtransferase | L-cysteine zwitterion + [Enzyme]-cysteine ⇌ L-alanine zwitterion + [Enzyme]-S-sulfanylcysteine | intracellular | 2.8.1.7 | BPTD_1776 | -
ATP:4-amino-2-methyl-5-phosphomethylpyrimidine phosphotransferase | 2-Methyl-4-amino-5-hydroxymethylpyrimidine diphosphate + ADP ⇌ ATP + 4-amino-2-methyl-5-phosphonatomethylpyrimidine(2-) | intracellular | 2.7.4.7 | BPTD_0312 or BPTD_3545 | -
ATP:4-amino-5-hydroxymethyl-2-methylpyrimidine 5-phosphotransferase | H(+) + ADP + 4-amino-2-methyl-5-phosphonatomethylpyrimidine(2-) ⇌ ATP + 4-amino-5-hydroxymethyl-2-methylpyrimidine | intracellular | 2.7.1.49 | BPTD_0312 or BPTD_3545 | -
R03472 | 4-amino-5-hydroxymethyl-2-methylpyrimidine ⇌ 5-amino-1-(5-phosphonato-D-ribosyl)imidazol-3-ium | intracellular | - | BPTD_0204 | -
2-methyl-4-amino-5-hydroxymethylpyrimidine-diphosphate:4-methyl-5-(2-phosphoethyl)-thiazole 2-methyl-4-aminopyridine-5-methenyltransferase | H(+) + 2-Methyl-4-amino-5-hydroxymethylpyrimidine diphosphate + 4-methyl-5-(2-phosphonatooxyethyl)thiazole(2-) ⇌ diphosphate(3-) + thiamine(1+) monophosphate(2-) | intracellular | 2.5.1.3 | BPTD_0311 | -
ATP:thiamin-phosphate phosphotransferase | ATP + thiamine(1+) monophosphate(2-) ⇌ ADP + Thiamine diphosphate | intracellular | 2.7.4.16 | BPTD_3437 | -
Thiamin diphosphate phosphohydrolase | H2O + Thiamine diphosphate ⇌ H(+) + thiamine(1+) monophosphate(2-) + phosphate | intracellular | 3.6.1.15 | BPTD_3437 | -
1-Deoxy-D-xylulose-5-phosphate pyruvate-lyase (carboxylating) | H(+) + pyruvate + D-glyceraldehyde 3-phosphate ⇌ CO(2) + 1-deoxy-D-xylulose 5-phosphate(2-) | intracellular | 2.2.1.7 | BPTD_2751 | -